Aflatoxin biosynthesis in Pirellula staleyi (strain ATCC 27377 / DSM 6068 / ICPB 4128)
Subsystem of Path2Models BMID000000140413, a genome-scale metabolic model of Pirellula staleyi (strain ATCC 27377 / DSM 6068 / ICPB 4128). It holds 1 reaction and 4 genes.
The model assigns no subsystems; reactions are grouped by the KEGG pathway of their KEGG reaction, so a group may be only a fragment of its pathway. Arrows are two-way because the pipeline did not curate directions.

reaction | equation | compartment | EC | gene rule | PMID
Acetyl-CoA:carbon-dioxide ligase (ADP-forming) | H(+) + malonyl-CoA(5-) + ADP + phosphate ⇌ acetyl-CoA(4-) + ATP + bicarbonate | intracellular | 6.4.1.2 | Psta_1417 or Psta_4222 or Psta_4482 or Psta_4483 | -